IAI1 (AuReMe/MeneVal), a genome-scale metabolic model of an organism or community that the file does not name: subsystems with one or two reactions (part 7 of 7)

arsenic detoxification (plants)
- arsenate + glutathione + a glutaredoxin dithiol + 2 H+ → arsenous acid + a [glutaredoxin]-glutathione disulfide + H2O in the cytosol. arsenate reductase, encoded by (ECIAI1_3650) or (ECIAI1_2547) or (ECIAI1_3783).

arsenate detoxification III
- arsenate + glutathione + a glutaredoxin dithiol + 2 H+ → arsenous acid + a [glutaredoxin]-glutathione disulfide + H2O in the cytosol. arsenate reductase, encoded by (ECIAI1_3650) or (ECIAI1_2547) or (ECIAI1_3783).

3,5-dichlorocatechol degradation
- 2-chloro-cis-dienelactone + H2O → 2-chloromaleylacetate + H+ in the cytosol. putative enzyme, encoded by (ECIAI1_3149) or (ECIAI1_4025).

3-chlorocatechol degradation I (ortho)
- trans-dienelactone + H2O → H+ + 2-maleylacetate in the cytosol. putative enzyme, encoded by (ECIAI1_4025) or (ECIAI1_3149).

4,5-dichlorocatechol degradation
- 5-chloro-trans-dienelactone + H2O → 5-chloromaleylacetate + H+ in the cytosol. putative enzyme, encoded by (ECIAI1_4025) or (ECIAI1_3149).

3,4,6-trichlorocatechol degradation
- 2,5-dichloro-trans-dienelactone + H2O → 2,5-dichloromaleylacetate + H+ in the cytosol. putative enzyme, encoded by (ECIAI1_4025) or (ECIAI1_3149).

spermine and spermidine degradation I
- acetyl-CoA + spermine → N1-acetylspermine + CoA + H+ in the cytosol. spermidine N1-acetyltransferase, encoded by ECIAI1_1634.
- spermidine + acetyl-CoA → N1-acetylspermidine + H+ + CoA in the cytosol. spermidine N1-acetyltransferase, encoded by ECIAI1_1634.

queuosine biosynthesis III (queuosine salvage)
- preQ1 + a guanine34 in tRNA → a 7-aminomethyl-7-deazaguanosine34 in tRNA + guanine in the cytosol. tRNA-guanine transglycosylase, encoded by ECIAI1_0406.
- S-adenosyl-L-methionine + a 7-aminomethyl-7-deazaguanosine34 in tRNA → an epoxyqueuosine34 in tRNA + adenine + L-methionine + H+ in the cytosol. S-adenosylmethionine:tRNA ribosyltransferase-isomerase, encoded by ECIAI1_0405.

DIBOA-glucoside biosynthesis
- (1S,2R)-1-C-(indol-3-yl)glycerol 3-phosphate ⇌ indole + D-glyceraldehyde 3-phosphate in the cytosol. tryptophan synthase, encoded by (ECIAI1_1281) or (ECIAI1_1280).

guanylyl molybdenum cofactor biosynthesis
- MoO2-molybdopterin cofactor + GTP + H+ → guanylyl molybdenum cofactor + diphosphate in the cytosol. molybdopterin-guanine dinucleotide biosynthesis protein B, encoded by (ECIAI1_4056) or (ECIAI1_4055).

taurine degradation IV
- taurine + 2-oxoglutarate + dioxygen → H+ + sulfite + 2-aminoacetaldehyde + succinate + CO2 in the cytosol. taurine dioxygenase, 2-oxoglutarate-dependent, encoded by ECIAI1_0367.

tRNA-uridine 2-thiolation (cytoplasmic)
- L-cysteine + an [L-cysteine desulfurase]-L-cysteine → L-alanine + an [L-cysteine desulfurase]-S-sulfanyl-L-cysteine in the cytosol. cysteine desulfurase (tRNA sulfurtransferase), PLP-dependent, encoded by (ECIAI1_2582) or (ECIAI1_1732) or (ECIAI1_2920).

tRNA-uridine 2-thiolation (thermophilic bacteria)
- L-cysteine + an [L-cysteine desulfurase]-L-cysteine → L-alanine + an [L-cysteine desulfurase]-S-sulfanyl-L-cysteine in the cytosol. cysteine desulfurase (tRNA sulfurtransferase), PLP-dependent, encoded by (ECIAI1_2582) or (ECIAI1_1732) or (ECIAI1_2920).

tRNA-uridine 2-thiolation (yeast mitochondria)
- L-cysteine + an [L-cysteine desulfurase]-L-cysteine → L-alanine + an [L-cysteine desulfurase]-S-sulfanyl-L-cysteine in the cytosol. cysteine desulfurase (tRNA sulfurtransferase), PLP-dependent, encoded by (ECIAI1_2582) or (ECIAI1_1732) or (ECIAI1_2920).

tRNA-uridine 2-thiolation (mammalian mitochondria)
- L-cysteine + an [L-cysteine desulfurase]-L-cysteine → L-alanine + an [L-cysteine desulfurase]-S-sulfanyl-L-cysteine in the cytosol. cysteine desulfurase (tRNA sulfurtransferase), PLP-dependent, encoded by (ECIAI1_2582) or (ECIAI1_1732) or (ECIAI1_2920).

L-alanine biosynthesis III
- L-cysteine + an [L-cysteine desulfurase]-L-cysteine → L-alanine + an [L-cysteine desulfurase]-S-sulfanyl-L-cysteine in the cytosol. cysteine desulfurase (tRNA sulfurtransferase), PLP-dependent, encoded by (ECIAI1_2582) or (ECIAI1_1732) or (ECIAI1_2920).

methanol oxidation to carbon dioxide
- formate + an oxidized hydrogenase 3 → CO2 + a reduced hydrogenase 3 in the cytosol. hydrogenase 3, Fe-S subunit, encoded by (ECIAI1_2817) or (ECIAI1_2540 and ECIAI1_2813) or (ECIAI1_2814) or (ECIAI1_2816) or (ECIAI1_2818) or (ECIAI1_2815 and ECIAI1_2538) or (ECIAI1_2813) or (ECIAI1_2815) or (ECIAI1_2540).

nitrate reduction VIII (dissimilatory)
- nitrate [cytosol] + 2 H+ [cytosol] + a menaquinol [cytosol] → nitrite [cytosol] + H2O [cytosol] + 2 H+ [extracellular] + a menaquinone [cytosol]. molybdenum-cofactor-assembly chaperone, encoded by (ECIAI1_1470) or (ECIAI1_1471) or (ECIAI1_1468) or (ECIAI1_1247) or (ECIAI1_2289) or (ECIAI1_1248) or (ECIAI1_1250) or (ECIAI1_1469) or (ECIAI1_1249) or (ECIAI1_2288) or (ECIAI1_2290) or (ECIAI1_2286) or (ECIAI1_2285) or (ECIAI1_2284).

hydrogen oxidation I (aerobic)
- H2 + an oxidized unknown electron carrier ⇌ a reduced unknown two electron carrier in the cytosol. hydrogenase 1, encoded by (ECIAI1_1721) or (ECIAI1_3146) or (ECIAI1_2054) or (ECIAI1_1092) or (ECIAI1_1412) or (ECIAI1_3143) or (ECIAI1_1013) or (ECIAI1_3139) or (ECIAI1_1014) or (ECIAI1_3141) or (ECIAI1_1015).

GDP-D-glycero-alpha-D-manno-heptose biosynthesis
- D-sedoheptulose 7-phosphate → D-glycero-D-manno-heptose 7-phosphate in the cytosol. D-sedoheptulose 7-phosphate isomerase, encoded by ECIAI1_0262.

candicidin biosynthesis
- acetyl-CoA + a [carboxyl-carrier protein dimer]-N6-carboxybiotinyl-L-lysine → a [biotin carboxyl-carrier-protein dimer]-N6-biotinyl-L-lysine + malonyl-CoA in the cytosol. putative semialdehyde dehydrogenase, encoded by (ECIAI1_2393) or (ECIAI1_0185) or (ECIAI1_3399) or (ECIAI1_2396).

lipoate biosynthesis and incorporation II
- a [lipoyl-carrier protein]-L-lysine + octanoate + ATP → a [lipoyl-carrier protein] N6-octanoyl-L-lysine + AMP + diphosphate + H+ in the cytosol. lipoate-protein ligase A, encoded by ECIAI1_4609.
- 2 S-adenosyl-L-methionine + 6 H+ + a [lipoyl-carrier protein] N6-octanoyl-L-lysine + 2 a reduced ferredoxin [iron-sulfur] cluster + an [Fe-S] cluster scaffold protein carrying a [4Fe-4S]+2 cluster → 4 Fe2+ + 2 an oxidized ferredoxin [iron-sulfur] cluster + a [lipoyl-carrier protein]-N6-[(R)-dihydrolipoyl]-L-lysine + 2 L-methionine + an [Fe-S] cluster scaffold protein + 2 S2- + 2 5'-deoxyadenosine in the cytosol. lipoate synthase, encoded by ECIAI1_0611.

hydrogen to trimethylamine N-oxide electron transfer
- a menaquinone [cytosol] + 2 H+ [cytosol] + H2 [extracellular] ⇌ a menaquinol [cytosol] + 2 H+ [extracellular]. hydrogen:menaquinone oxidoreductase, encoded by (ECIAI1_3146) or (ECIAI1_3139) or (ECIAI1_3144) or (ECIAI1_3143) or (ECIAI1_3141) or (ECIAI1_1015) or (ECIAI1_3145) or (ECIAI1_1721) or (ECIAI1_1092) or (ECIAI1_2054) or (ECIAI1_1412) or (ECIAI1_1014) or (ECIAI1_1013).
- a menaquinol [cytosol] + trimethylamine N-oxide [extracellular] + H+ [extracellular] → H2O [extracellular] + trimethylamine [extracellular] + a menaquinone [cytosol]. Trimethylamine-N-oxide reductase (menaquinone), encoded by (ECIAI1_1039) or (ECIAI1_1040).

glycerol-3-phosphate to cytochrome bo oxidase electron transfer
- a ubiquinone + sn-glycerol 3-phosphate → an ubiquinol + glycerone phosphate in the cytosol. sn-glycerol 3-phosphate:ubiquinone oxidoreductase, encoded by (ECIAI1_2319) or (ECIAI1_3569) or (ECIAI1_2320) or (ECIAI1_2321).
- dioxygen [cytosol] + 2 an ubiquinol [cytosol] + 5 H+ [cytosol] → 2 H2O [cytosol] + 2 a ubiquinone [cytosol] + 5 H+ [extracellular]. cytochrome oxidase bd, encoded by (ECIAI1_0434) or (ECIAI1_0433) or (ECIAI1_0435) or (ECIAI1_0432) or (ECIAI1_0431).

NADH to trimethylamine N-oxide electron transfer
- a menaquinol [cytosol] + trimethylamine N-oxide [extracellular] + H+ [extracellular] → H2O [extracellular] + trimethylamine [extracellular] + a menaquinone [cytosol]. Trimethylamine-N-oxide reductase (menaquinone), encoded by (ECIAI1_1039) or (ECIAI1_1040).

NADH to cytochrome bd oxidase electron transfer II
- dioxygen [cytosol] + 2 an ubiquinol [cytosol] + 4 H+ [cytosol] → 4 H+ [extracellular] + 2 H2O [cytosol] + 2 a ubiquinone [cytosol]. cytochrome bd-II oxidase, encoded by (ECIAI1_1019) or (ECIAI1_0709) or (ECIAI1_1020) or (ECIAI1_0708) or (ECIAI1_3375) or (ECIAI1_0434).
- a ubiquinone + NADH + H+ → an ubiquinol + NAD+ in the cytosol. NADH dehydrogenase (ubiquinone-8 ), encoded by (ECIAI1_2360) or (ECIAI1_2359) or (ECIAI1_2356) or (ECIAI1_2357) or (ECIAI1_2351) or (ECIAI1_2361) or (ECIAI1_2350) or (ECIAI1_2353) or (ECIAI1_2362) or (ECIAI1_2355) or (ECIAI1_2358) or (ECIAI1_2352) or (ECIAI1_2354).

succinate to cytochrome bd oxidase electron transfer
- dioxygen [cytosol] + 2 an ubiquinol [cytosol] + 4 H+ [cytosol] → 4 H+ [extracellular] + 2 H2O [cytosol] + 2 a ubiquinone [cytosol]. cytochrome bd-II oxidase, encoded by (ECIAI1_1019) or (ECIAI1_0709) or (ECIAI1_1020) or (ECIAI1_0708) or (ECIAI1_3375) or (ECIAI1_0434).
- a ubiquinone + succinate → an ubiquinol + fumarate in the cytosol. fumarate reductase (anaerobic), encoded by (ECIAI1_0697) or (ECIAI1_0695) or (ECIAI1_4391) or (ECIAI1_4390) or (ECIAI1_0698) or (ECIAI1_0109) or (ECIAI1_4388) or (ECIAI1_0696) or (ECIAI1_4389).

NADH to cytochrome bo oxidase electron transfer II
- dioxygen [cytosol] + 2 an ubiquinol [cytosol] + 5 H+ [cytosol] → 2 H2O [cytosol] + 2 a ubiquinone [cytosol] + 5 H+ [extracellular]. cytochrome oxidase bd, encoded by (ECIAI1_0434) or (ECIAI1_0433) or (ECIAI1_0435) or (ECIAI1_0432) or (ECIAI1_0431).
- a ubiquinone + NADH + H+ → an ubiquinol + NAD+ in the cytosol. NADH dehydrogenase (ubiquinone-8 ), encoded by (ECIAI1_2360) or (ECIAI1_2359) or (ECIAI1_2356) or (ECIAI1_2357) or (ECIAI1_2351) or (ECIAI1_2361) or (ECIAI1_2350) or (ECIAI1_2353) or (ECIAI1_2362) or (ECIAI1_2355) or (ECIAI1_2358) or (ECIAI1_2352) or (ECIAI1_2354).

succinate to cytochrome bo oxidase electron transfer
- dioxygen [cytosol] + 2 an ubiquinol [cytosol] + 5 H+ [cytosol] → 2 H2O [cytosol] + 2 a ubiquinone [cytosol] + 5 H+ [extracellular]. cytochrome oxidase bd, encoded by (ECIAI1_0434) or (ECIAI1_0433) or (ECIAI1_0435) or (ECIAI1_0432) or (ECIAI1_0431).
- a ubiquinone + succinate → an ubiquinol + fumarate in the cytosol. fumarate reductase (anaerobic), encoded by (ECIAI1_0697) or (ECIAI1_0695) or (ECIAI1_4391) or (ECIAI1_4390) or (ECIAI1_0698) or (ECIAI1_0109) or (ECIAI1_4388) or (ECIAI1_0696) or (ECIAI1_4389).

proline to cytochrome bo oxidase electron transfer
- dioxygen [cytosol] + 2 an ubiquinol [cytosol] + 5 H+ [cytosol] → 2 H2O [cytosol] + 2 a ubiquinone [cytosol] + 5 H+ [extracellular]. cytochrome oxidase bd, encoded by (ECIAI1_0434) or (ECIAI1_0433) or (ECIAI1_0435) or (ECIAI1_0432) or (ECIAI1_0431).
- a ubiquinone + L-proline → an ubiquinol + H+ + (S)-1-pyrroline-5-carboxylate in the cytosol. fused DNA-binding transcriptional regulator; proline dehydrogenase; pyrroline-5-carboxylate dehydrogenase, encoded by ECIAI1_1059.

D-lactate to cytochrome bo oxidase electron transfer
- dioxygen [cytosol] + 2 an ubiquinol [cytosol] + 5 H+ [cytosol] → 2 H2O [cytosol] + 2 a ubiquinone [cytosol] + 5 H+ [extracellular]. cytochrome oxidase bd, encoded by (ECIAI1_0434) or (ECIAI1_0433) or (ECIAI1_0435) or (ECIAI1_0432) or (ECIAI1_0431).

nitrate reduction VIIIb (dissimilatory)
- a ubiquinone + NADH + H+ → an ubiquinol + NAD+ in the cytosol. NADH dehydrogenase (ubiquinone-8 ), encoded by (ECIAI1_2360) or (ECIAI1_2359) or (ECIAI1_2356) or (ECIAI1_2357) or (ECIAI1_2351) or (ECIAI1_2361) or (ECIAI1_2350) or (ECIAI1_2353) or (ECIAI1_2362) or (ECIAI1_2355) or (ECIAI1_2358) or (ECIAI1_2352) or (ECIAI1_2354).
- an ubiquinol [cytosol] + 2 H+ [cytosol] + nitrate [cytosol] → a ubiquinone [cytosol] + 2 H+ [extracellular] + nitrite [cytosol] + H2O [cytosol]. RXN0-7124, encoded by (ECIAI1_1468) or (ECIAI1_1470) or (ECIAI1_1247) or (ECIAI1_1471) or (ECIAI1_2289) or (ECIAI1_1469) or (ECIAI1_1249) or (ECIAI1_1248) or (ECIAI1_1250) or (ECIAI1_2288) or (ECIAI1_2290) or (ECIAI1_2286) or (ECIAI1_2285) or (ECIAI1_2284).

oleate beta-oxidation (thioesterase-dependent, yeast)
- (2E,5Z)-tetradecenoyl-CoA ⇌ (3E,5Z)-tetradeca-3,5-dienoyl-CoA in the cytosol. fused 3-hydroxybutyryl-CoA epimerase and delta(3)-cis-delta(2)-trans-enoyl-CoA isomerase and enoyl-CoA hydratase; 3-hydroxyacyl-CoA dehydrogenase, encoded by (ECIAI1_4039) or (ECIAI1_2418).
- (3E,5Z)-tetradeca-3,5-dienoyl-CoA + H2O → H+ + (3E,5Z)-tetradecadienoate + CoA in the cytosol. acyl-CoA thioesterase II, encoded by (ECIAI1_0456) or (ECIAI1_1273) or (ECIAI1_0711).

pseudouridine degradation
- D-ribofuranose 5-phosphate + uracil ⇌ pseudouridine 5'-phosphate + H2O in the cytosol. 23S rRNA pseudouridine synthase, encoded by (ECIAI1_2717) or (ECIAI1_0058) or (ECIAI1_2395) or (ECIAI1_3316) or (ECIAI1_2265) or (ECIAI1_1121) or (ECIAI1_2900) or (ECIAI1_1287) or (ECIAI1_4244) or (ECIAI1_1173) or (ECIAI1_2846).

autoinducer AI-2 degradation
- autoinducer 2 + ATP → H+ + (2S)-2-hydroxy-3,4-dioxopentyl phosphate + ADP in the cytosol. autoinducer AI-2 kinase, encoded by ECIAI1_1523.

cis-zeatin biosynthesis
- an adenosine37 in tRNA + prenyl diphosphate → N6-(3-methylbut-2-en-1-yl)-adenosine37 in tRNA + diphosphate in the cytosol. delta(2)-isopentenylpyrophosphate tRNA-adenosine transferase, encoded by ECIAI1_4404.

alkylnitronates degradation
- nitrite + 3 NAD(P)H + 5 H+ → ammonium + 3 NAD(P)+ + 2 H2O in the cytosol. nitrite reductase, encoded by (ECIAI1_3504) or (ECIAI1_3505).

5'-deoxyadenosine degradation II
- 5'-deoxyadenosine + H2O → adenine + 5-deoxy-D-ribose in the cytosol. 5'-methylthioadenosine/S-adenosylhomocysteine nucleosidase, encoded by ECIAI1_0158.

methylphosphonate degradation II
- methylphosphonate + ATP → α-D-ribose-1-methylphosphonate-5-triphosphate + adenine in the cytosol. ATP:methylphosphonate 5-triphosphoribosyltransferase, encoded by (ECIAI1_4326) or (ECIAI1_4331).
- S-adenosyl-L-methionine + α-D-ribose-1-methylphosphonate 5-phosphate + a reduced unknown two electron carrier → methane + 5'-deoxyadenosine + 5-phospho-α-D-ribose 1,2-cyclic phosphate + H+ + L-methionine + an oxidized unknown electron carrier in the cytosol. carbon-phosphorus lyase complex, encoded by (ECIAI1_4329) or (ECIAI1_4327) or (ECIAI1_4330) or (ECIAI1_4326) or (ECIAI1_4331) or (ECIAI1_4328) or (ECIAI1_4325).

chitobiose degradation
- N,N'-diacetylchitobiose 6'-phosphate + H2O → N-monoacetylchitobiose 6'-phosphate + acetate in the cytosol. chitooligosaccharide deacetylase, encoded by ECIAI1_1793.
- H2O + N-monoacetylchitobiose 6'-phosphate → N-acetyl-D-glucosamine 6-phosphate + D-glucosamine in the cytosol. cryptic 6-phospho-beta-glucosidase, encoded by (ECIAI1_3020) or (ECIAI1_2808) or (ECIAI1_3901) or (ECIAI1_1794) or (ECIAI1_1546).

prenylated FMNH2 biosynthesis
- prenyl diphosphate + H2O → prenyl phosphate + phosphate + H+ in the cytosol. RXN0-7309, encoded by ECIAI1_1172.

theophylline degradation
- xanthine + H2O + NAD+ ⇌ urate + NADH + H+ in the cytosol. xanthine dehydrogenase, encoded by (ECIAI1_2986) or (ECIAI1_2987) or (ECIAI1_2988) or (ECIAI1_2995) or (ECIAI1_0287) or (ECIAI1_0285) or (ECIAI1_0286).
- dioxygen + xanthine + H2O → urate + hydrogen peroxide in the cytosol. Xanthine:oxygen oxidoreductase, encoded by ECIAI1_3001.

caffeine degradation III (bacteria, via demethylation)
- xanthine + H2O + NAD+ ⇌ urate + NADH + H+ in the cytosol. xanthine dehydrogenase, encoded by (ECIAI1_2986) or (ECIAI1_2987) or (ECIAI1_2988) or (ECIAI1_2995) or (ECIAI1_0287) or (ECIAI1_0285) or (ECIAI1_0286).
- dioxygen + xanthine + H2O → urate + hydrogen peroxide in the cytosol. Xanthine:oxygen oxidoreductase, encoded by ECIAI1_3001.

lipoate biosynthesis and incorporation I
- an octanoyl-[acp] + a [lipoyl-carrier protein]-L-lysine → a [lipoyl-carrier protein] N6-octanoyl-L-lysine + a soluble [acyl-carrier protein] + H+ in the cytosol. LipB, encoded by ECIAI1_0613.
- 2 S-adenosyl-L-methionine + 6 H+ + a [lipoyl-carrier protein] N6-octanoyl-L-lysine + 2 a reduced ferredoxin [iron-sulfur] cluster + an [Fe-S] cluster scaffold protein carrying a [4Fe-4S]+2 cluster → 4 Fe2+ + 2 an oxidized ferredoxin [iron-sulfur] cluster + a [lipoyl-carrier protein]-N6-[(R)-dihydrolipoyl]-L-lysine + 2 L-methionine + an [Fe-S] cluster scaffold protein + 2 S2- + 2 5'-deoxyadenosine in the cytosol. lipoate synthase, encoded by ECIAI1_0611.

actinorhodin biosynthesis
- a 3,5,7,9,11,13,15-hepta-oxo-hexadecanoyl-[PKS-acp] + NADPH + H+ → NADP+ + 9-hydroxy-3,5,7,11,13,15-hexaoxohexadecanoyl-[PKS-acp] in the cytosol. putative oxidoreductase; similar to aldo/keto reductase, encoded by (ECIAI1_2943) or (ECIAI1_1699) or (ECIAI1_3150) or (ECIAI1_1401) or (ECIAI1_1845) or (ECIAI1_0419) or (ECIAI1_1834).

succinate to cytochrome c oxidase via plastocyanin
- succinate [extracellular] + a plastoquinone [cytosol] → fumarate [extracellular] + a plastoquinol [cytosol]. fumarate reductase (anaerobic), encoded by (ECIAI1_0697) or (ECIAI1_4390) or (ECIAI1_0698) or (ECIAI1_4391) or (ECIAI1_0109) or (ECIAI1_0695) or (ECIAI1_4388) or (ECIAI1_0696) or (ECIAI1_4389).
- 4 a reduced plastocyanin [cytosol] + dioxygen [extracellular] + 8 H+ [extracellular] → 4 H+ [cytosol] + 4 an oxidized plastocyanin [cytosol] + 2 H2O [extracellular]. RXN1YI0-22, encoded by ECIAI1_4549.

succinate to plastoquinol oxidase
- succinate [extracellular] + a plastoquinone [cytosol] → fumarate [extracellular] + a plastoquinol [cytosol]. fumarate reductase (anaerobic), encoded by (ECIAI1_0697) or (ECIAI1_4390) or (ECIAI1_0698) or (ECIAI1_4391) or (ECIAI1_0109) or (ECIAI1_0695) or (ECIAI1_4388) or (ECIAI1_0696) or (ECIAI1_4389).

ergosterol biosynthesis I
- zymosterol + S-adenosyl-L-methionine → H+ + S-adenosyl-L-homocysteine + fecosterol in the cytosol. S-Adenosyl-L-methionine:zymosterol C-methyltransferase, encoded by ECIAI1_1957.

hypotaurine degradation
- acetaldehyde + H2O + NAD+ → NADH + 2 H+ + acetate in the cytosol. gamma-Glu-gamma-aminobutyraldehyde dehydrogenase, NAD(P)H-dependent, encoded by ECIAI1_1325.

leukotriene biosynthesis
- leukotriene-C4 + a proteinogenic amino acid → an α-(γ-L-glutamyl)-L-amino acid + leukotriene-D4 in the cytosol. gamma-glutamyltranspeptidase, encoded by ECIAI1_3591.

phytol degradation
- phytol + NAD+ → phytenal + NADH + H+ in the cytosol. phytol dehydrogenase, encoded by ECIAI1_1482.

indole-3-acetate biosynthesis IV (bacteria)
- (indol-3-yl)acetamide + H2O → (indol-3-yl)acetate + ammonium in the cytosol. putative synthetase/amidase, encoded by (ECIAI1_4419) or (ECIAI1_0259) or (ECIAI1_3185) or (ECIAI1_2925) or (ECIAI1_0609) or (ECIAI1_3137) or (ECIAI1_0966).

indole-3-acetate biosynthesis III (bacteria)
- (indol-3-yl)acetamide + H2O → (indol-3-yl)acetate + ammonium in the cytosol. putative synthetase/amidase, encoded by (ECIAI1_4419) or (ECIAI1_0259) or (ECIAI1_3185) or (ECIAI1_2925) or (ECIAI1_0609) or (ECIAI1_3137) or (ECIAI1_0966).

2'-deoxymugineic acid phytosiderophore biosynthesis
- ATP + H2O + L-methionine → diphosphate + S-adenosyl-L-methionine + phosphate in the cytosol. methionine adenosyltransferase 1, encoded by ECIAI1_3075.

S-adenosyl-L-methionine biosynthesis
- ATP + H2O + L-methionine → diphosphate + S-adenosyl-L-methionine + phosphate in the cytosol. methionine adenosyltransferase 1, encoded by ECIAI1_3075.

L-methionine degradation I (to L-homocysteine)
- ATP + H2O + L-methionine → diphosphate + S-adenosyl-L-methionine + phosphate in the cytosol. methionine adenosyltransferase 1, encoded by ECIAI1_3075.

ethylene biosynthesis I (plants)
- ATP + H2O + L-methionine → diphosphate + S-adenosyl-L-methionine + phosphate in the cytosol. methionine adenosyltransferase 1, encoded by ECIAI1_3075.

spermidine biosynthesis I
- S-adenosyl-L-methionine + H+ → CO2 + S-adenosyl 3-(methylsulfanyl)propylamine in the cytosol. S-adenosylmethionine decarboxylase, encoded by ECIAI1_0118.
- S-adenosyl 3-(methylsulfanyl)propylamine + putrescine ⇌ spermidine + S-methyl-5'-thioadenosine + H+ in the cytosol. spermidine synthase (putrescine aminopropyltransferase), encoded by ECIAI1_0119.

spermine biosynthesis
- S-adenosyl-L-methionine + H+ → CO2 + S-adenosyl 3-(methylsulfanyl)propylamine in the cytosol. S-adenosylmethionine decarboxylase, encoded by ECIAI1_0118.

sedoheptulose bisphosphate bypass
- D-sedoheptulose 1,7-bisphosphate ⇌ D-erythrose 4-phosphate + glycerone phosphate in the cytosol. fructose-bisphosphate aldolase, class II, encoded by (ECIAI1_3045) or (ECIAI1_2171).

sphingolipid biosynthesis (plants)
- palmitoyl-CoA + H+ + L-serine → 3-dehydrosphinganine + CO2 + CoA in the cytosol. Palmitoyl-CoA:L-serine C-palmitoyltransferase (decarboxylating), encoded by ECIAI1_3127.

ceramide de novo biosynthesis
- palmitoyl-CoA + H+ + L-serine → 3-dehydrosphinganine + CO2 + CoA in the cytosol. Palmitoyl-CoA:L-serine C-palmitoyltransferase (decarboxylating), encoded by ECIAI1_3127.

D-cycloserine biosynthesis
- L-serine + acetyl-CoA → O-acetyl-L-serine + CoA in the cytosol. serine acetyltransferase, encoded by ECIAI1_3780.

N-3-oxalyl-L-2,3-diaminopropanoate biosynthesis
- L-serine + acetyl-CoA → O-acetyl-L-serine + CoA in the cytosol. serine acetyltransferase, encoded by ECIAI1_3780.

shikimate degradation I
- a quinone + shikimate → a quinol + 3-dehydroshikimate in the cytosol. SHIKIMATE-PQQ-RXN, encoded by ECIAI1_1745.

D-sorbitol degradation II
- D-sorbitol 6-phosphate + NAD+ ⇌ keto-D-fructose 6-phosphate + NADH + H+ in the cytosol. sorbitol-6-phosphate dehydrogenase, encoded by ECIAI1_2797.

indolmycin biosynthesis
- H+ + H2O + (S)-1-pyrroline-5-carboxylate ⇌ L-glutamate-5-semialdehyde in the cytosol. L-glutamate 5-semialdehyde dehydratase (spontaneous), no gene assigned.

N-methylpyrrolidone degradation
- succinate semialdehyde + NAD+ + H2O → succinate + NADH + 2 H+ in the cytosol. gamma-Glu-gamma-aminobutyraldehyde dehydrogenase, NAD(P)H-dependent, encoded by ECIAI1_1325.

4-aminobutanoate degradation IV
- succinate semialdehyde + NAD+ + H2O → succinate + NADH + 2 H+ in the cytosol. gamma-Glu-gamma-aminobutyraldehyde dehydrogenase, NAD(P)H-dependent, encoded by ECIAI1_1325.

nicotine degradation II (pyrrolidine pathway)
- H2O + NADP+ + succinate semialdehyde → succinate + NADPH + 2 H+ in the cytosol. Succinate-semialdehyde:NADP+ oxidoreductase, encoded by ECIAI1_2757.

sulfite oxidation III
- sulfate + H+ + ATP ⇌ adenosine 5'-phosphosulfate + diphosphate in the cytosol. sulfate adenylyltransferase, encoded by (ECIAI1_2854) or (ECIAI1_2853).

assimilatory sulfate reduction III
- sulfate + H+ + ATP ⇌ adenosine 5'-phosphosulfate + diphosphate in the cytosol. sulfate adenylyltransferase, encoded by (ECIAI1_2854) or (ECIAI1_2853).
- 5 H+ + sulfite + 3 NADPH → hydrogen sulfide + 3 H2O + 3 NADP+ in the cytosol. sulfite reductase, encoded by (ECIAI1_2868) or (ECIAI1_2867).

assimilatory sulfate reduction II
- sulfate + H+ + ATP ⇌ adenosine 5'-phosphosulfate + diphosphate in the cytosol. sulfate adenylyltransferase, encoded by (ECIAI1_2854) or (ECIAI1_2853).

lactose and galactose degradation I
- D-tagatofuranose 6-phosphate + ATP → H+ + ADP + D-tagatofuranose 1,6-bisphosphate in the cytosol. ATP:D-tagatose-6-phosphate 1-phosphotransferase, encoded by (ECIAI1_3280) or (ECIAI1_2169).
- D-tagatofuranose 1,6-bisphosphate → glycerone phosphate + D-glyceraldehyde 3-phosphate in the cytosol. tagatose 6-phosphate aldolase 1, encoded by (ECIAI1_3287) or (ECIAI1_2170) or (ECIAI1_3280) or (ECIAI1_4081) or (ECIAI1_2169).

thiamine salvage I
- thiamine + ATP → H+ + thiamine phosphate + ADP in the cytosol. thiamin kinase, encoded by ECIAI1_1143.
- thiamine phosphate + ATP → thiamine diphosphate + ADP in the cytosol. thiamin-monophosphate kinase, encoded by ECIAI1_0417.

thiamine diphosphate biosynthesis IV (eukaryotes)
- 4-methyl-5-(2-phosphooxyethyl)thiazole + H+ + 4-amino-2-methyl-5-(diphosphooxymethyl)pyrimidine → thiamine phosphate + diphosphate in the cytosol. thiamin phosphate synthase (thiamin phosphate pyrophosphorylase), encoded by ECIAI1_4208.

acyl-CoA hydrolysis
- a 2,3,4-saturated fatty acyl CoA + H2O → a 2,3,4-saturated fatty acid + CoA + H+ in the cytosol. acyl-CoA thioesterase II, encoded by (ECIAI1_0497) or (ECIAI1_0456) or (ECIAI1_1273) or (ECIAI1_0711).

thioredoxin pathway
- H+ + an oxidized thioredoxin + NADPH → a reduced thioredoxin + NADP+ in the cytosol. thioredoxin reductase, FAD/NAD(P)-binding, encoded by ECIAI1_0928.

thiosulfate disproportionation IV (rhodanese)
- thiosulfate + hydrogen cyanide → 2 H+ + sulfite + thiocyanate in the cytosol. thiosulfate:cyanide sulfurtransferase (rhodanese), encoded by (ECIAI1_1818) or (ECIAI1_3568) or (ECIAI1_1090) or (ECIAI1_3784) or (ECIAI1_1333).

L-threonine degradation V
- L-threonine → ammonium + 2-oxobutanoate in the cytosol. catabolic threonine dehydratase, PLP-dependent, encoded by (ECIAI1_3266) or (ECIAI1_3959) or (ECIAI1_3261) or (ECIAI1_2907) or (ECIAI1_1883).

aminopropanol phosphate biosynthesis II
- L-threonine + NAD+ → L-2-amino-3-oxobutanoate + NADH + H+ in the cytosol. threonine 3-dehydrogenase, NAD(P)-binding, encoded by ECIAI1_3789.
- L-2-amino-3-oxobutanoate + H+ → CO2 + aminoacetone in the cytosol. L-2-amino-3-oxobutanoate decarboxylation (spontaneous), no gene assigned.

glycine biosynthesis IV
- L-threonine ⇌ glycine + acetaldehyde in the cytosol. L-allo-threonine aldolase, PLP-dependent, encoded by ECIAI1_0910.

oleandomycin activation/inactivation
- ATP [cytosol] + glucosyl-oleandomycin [cytosol] + H2O [cytosol] → ADP [cytosol] + glucosyl-oleandomycin [extracellular] + phosphate [cytosol] + H+ [cytosol]. ATP phosphohydrolase (steroid-exporting), encoded by (ECIAI1_0453) or (ECIAI1_0452).

trehalose biosynthesis I
- UDP-α-D-glucose + D-glucopyranose 6-phosphate → H+ + α,α-trehalose 6-phosphate + UDP in the cytosol. trehalose-6-phosphate synthase, encoded by ECIAI1_1981.
- α,α-trehalose 6-phosphate + H2O → phosphate + α,α-trehalose in the cytosol. trehalose-6-phosphate phosphatase, biosynthetic, encoded by ECIAI1_1982.

trehalose biosynthesis III
- α,α-trehalose 6-phosphate + H2O → phosphate + α,α-trehalose in the cytosol. trehalose-6-phosphate phosphatase, biosynthetic, encoded by ECIAI1_1982.

L-tryptophan degradation XIII (Stickland reaction)
- L-tryptophan + 2-oxoglutarate ⇌ (indol-3-yl)pyruvate + L-glutamate in the cytosol. aspartate aminotransferase, PLP-dependent, encoded by (ECIAI1_4285) or (ECIAI1_2364) or (ECIAI1_2445) or (ECIAI1_1435) or (ECIAI1_0969).

indole-3-acetate biosynthesis VI (bacteria)
- L-tryptophan + 2-oxoglutarate ⇌ (indol-3-yl)pyruvate + L-glutamate in the cytosol. aspartate aminotransferase, PLP-dependent, encoded by (ECIAI1_4285) or (ECIAI1_2364) or (ECIAI1_2445) or (ECIAI1_1435) or (ECIAI1_0969).

L-tryptophan degradation VIII (to tryptophol)
- L-tryptophan + 2-oxoglutarate ⇌ (indol-3-yl)pyruvate + L-glutamate in the cytosol. aspartate aminotransferase, PLP-dependent, encoded by (ECIAI1_4285) or (ECIAI1_2364) or (ECIAI1_2445) or (ECIAI1_1435) or (ECIAI1_0969).

L-tryptophan degradation IV (via indole-3-lactate)
- L-tryptophan + 2-oxoglutarate ⇌ (indol-3-yl)pyruvate + L-glutamate in the cytosol. aspartate aminotransferase, PLP-dependent, encoded by (ECIAI1_4285) or (ECIAI1_2364) or (ECIAI1_2445) or (ECIAI1_1435) or (ECIAI1_0969).

atromentin biosynthesis
- L-tyrosine + 2-oxoglutarate ⇌ L-glutamate + 3-(4-hydroxyphenyl)pyruvate in the cytosol. tyrosine aminotransferase, tyrosine-repressible, PLP-dependent, encoded by (ECIAI1_4285) or (ECIAI1_0969) or (ECIAI1_2364) or (ECIAI1_2445) or (ECIAI1_1435).

L-tyrosine degradation IV (to 4-methylphenol)
- L-tyrosine + 2-oxoglutarate ⇌ L-glutamate + 3-(4-hydroxyphenyl)pyruvate in the cytosol. tyrosine aminotransferase, tyrosine-repressible, PLP-dependent, encoded by (ECIAI1_4285) or (ECIAI1_0969) or (ECIAI1_2364) or (ECIAI1_2445) or (ECIAI1_1435).

L-tyrosine degradation V (Stickland reaction)
- L-tyrosine + 2-oxoglutarate ⇌ L-glutamate + 3-(4-hydroxyphenyl)pyruvate in the cytosol. tyrosine aminotransferase, tyrosine-repressible, PLP-dependent, encoded by (ECIAI1_4285) or (ECIAI1_0969) or (ECIAI1_2364) or (ECIAI1_2445) or (ECIAI1_1435).

L-tyrosine degradation III
- L-tyrosine + 2-oxoglutarate ⇌ L-glutamate + 3-(4-hydroxyphenyl)pyruvate in the cytosol. tyrosine aminotransferase, tyrosine-repressible, PLP-dependent, encoded by (ECIAI1_4285) or (ECIAI1_0969) or (ECIAI1_2364) or (ECIAI1_2445) or (ECIAI1_1435).

rosmarinic acid biosynthesis I
- L-tyrosine + 2-oxoglutarate ⇌ L-glutamate + 3-(4-hydroxyphenyl)pyruvate in the cytosol. tyrosine aminotransferase, tyrosine-repressible, PLP-dependent, encoded by (ECIAI1_4285) or (ECIAI1_0969) or (ECIAI1_2364) or (ECIAI1_2445) or (ECIAI1_1435).

(S)-reticuline biosynthesis I
- L-tyrosine + 2-oxoglutarate ⇌ L-glutamate + 3-(4-hydroxyphenyl)pyruvate in the cytosol. tyrosine aminotransferase, tyrosine-repressible, PLP-dependent, encoded by (ECIAI1_4285) or (ECIAI1_0969) or (ECIAI1_2364) or (ECIAI1_2445) or (ECIAI1_1435).

L-tyrosine degradation II
- L-tyrosine + 2-oxoglutarate ⇌ L-glutamate + 3-(4-hydroxyphenyl)pyruvate in the cytosol. tyrosine aminotransferase, tyrosine-repressible, PLP-dependent, encoded by (ECIAI1_4285) or (ECIAI1_0969) or (ECIAI1_2364) or (ECIAI1_2445) or (ECIAI1_1435).

L-tyrosine degradation I
- L-tyrosine + 2-oxoglutarate ⇌ L-glutamate + 3-(4-hydroxyphenyl)pyruvate in the cytosol. tyrosine aminotransferase, tyrosine-repressible, PLP-dependent, encoded by (ECIAI1_4285) or (ECIAI1_0969) or (ECIAI1_2364) or (ECIAI1_2445) or (ECIAI1_1435).

4-hydroxyphenylpyruvate biosynthesis
- L-tyrosine + 2-oxoglutarate ⇌ L-glutamate + 3-(4-hydroxyphenyl)pyruvate in the cytosol. tyrosine aminotransferase, tyrosine-repressible, PLP-dependent, encoded by (ECIAI1_4285) or (ECIAI1_0969) or (ECIAI1_2364) or (ECIAI1_2445) or (ECIAI1_1435).

4-hydroxybenzoate biosynthesis I (eukaryotes)
- L-tyrosine + 2-oxoglutarate ⇌ L-glutamate + 3-(4-hydroxyphenyl)pyruvate in the cytosol. tyrosine aminotransferase, tyrosine-repressible, PLP-dependent, encoded by (ECIAI1_4285) or (ECIAI1_0969) or (ECIAI1_2364) or (ECIAI1_2445) or (ECIAI1_1435).

UDP-alpha-D-xylose biosynthesis
- UDP-α-D-glucuronate + H+ → UDP-α-D-xylose + CO2 in the cytosol. fused UDP-L-Ara4N formyltransferase; UDP-GlcA C-4'-decarboxylase, encoded by ECIAI1_2331.

teichuronic acid biosynthesis (B. subtilis 168)
- UDP-N-acetyl-α-D-glucosamine ⇌ UDP-N-acetyl-α-D-galactosamine in the cytosol. UDP-N-acetylglucosamine 4-epimerase (UDP-GlcNAc 4-epimerase), encoded by ECIAI1_2117.
- UDP-α-D-glucose + 2 NAD+ + H2O → UDP-α-D-glucuronate + 2 NADH + 3 H+ in the cytosol. UDP-glucose 6-dehydrogenase, encoded by ECIAI1_2108.

UDP-N-acetyl-D-galactosamine biosynthesis I
- UDP-N-acetyl-α-D-glucosamine ⇌ UDP-N-acetyl-α-D-galactosamine in the cytosol. UDP-N-acetylglucosamine 4-epimerase (UDP-GlcNAc 4-epimerase), encoded by ECIAI1_2117.

UDP-N-acetyl-alpha-D-mannosaminouronate biosynthesis
- UDP-N-acetyl-α-D-glucosamine ⇌ UDP-N-acetyl-α-D-mannosamine in the cytosol. UDP-N-acetyl glucosamine-2-epimerase, encoded by ECIAI1_3973.
- 2 NAD+ + H2O + UDP-N-acetyl-α-D-mannosamine → UDP-N-acetyl-α-D-mannosaminuronate + 2 NADH + 3 H+ in the cytosol. UDP-N-acetyl-D-mannosaminuronic acid dehydrogenase, encoded by ECIAI1_3974.

superpathway of UDP-glucose-derived O-antigen building blocks biosynthesis
- UDP-α-D-glucose ⇌ UDP-α-D-galactose in the cytosol. putative UDP-glucose 4-epimerase, encoded by (ECIAI1_2111 and ECIAI1_2117 and ECIAI1_0727) or (ECIAI1_0727) or (ECIAI1_2111 and ECIAI1_2117).

UDP-alpha-D-galactose biosynthesis
- UDP-α-D-glucose ⇌ UDP-α-D-galactose in the cytosol. putative UDP-glucose 4-epimerase, encoded by (ECIAI1_2111 and ECIAI1_2117 and ECIAI1_0727) or (ECIAI1_0727) or (ECIAI1_2111 and ECIAI1_2117).

mycolyl-arabinogalactan-peptidoglycan complex biosynthesis
- UDP-α-D-glucose ⇌ UDP-α-D-galactose in the cytosol. putative UDP-glucose 4-epimerase, encoded by (ECIAI1_2111 and ECIAI1_2117 and ECIAI1_0727) or (ECIAI1_0727) or (ECIAI1_2111 and ECIAI1_2117).

colanic acid building blocks biosynthesis
- UDP-α-D-glucose ⇌ UDP-α-D-galactose in the cytosol. putative UDP-glucose 4-epimerase, encoded by (ECIAI1_2111 and ECIAI1_2117 and ECIAI1_0727) or (ECIAI1_0727) or (ECIAI1_2111 and ECIAI1_2117).

UDP-alpha-D-glucuronate biosynthesis (from UDP-glucose)
- UDP-α-D-glucose + 2 NAD+ + H2O → UDP-α-D-glucuronate + 2 NADH + 3 H+ in the cytosol. UDP-glucose 6-dehydrogenase, encoded by ECIAI1_2108.

pyrimidine nucleobases salvage I
- 5-phospho-α-D-ribose 1-diphosphate + uracil → diphosphate + UMP in the cytosol. uracil phosphoribosyltransferase, encoded by ECIAI1_2550.

allantoin degradation to glyoxylate II
- H2O + (S)-ureidoglycolate + 2 H+ → 2 ammonium + CO2 + glyoxylate in the cytosol. ureidoglycolate hydrolase, encoded by ECIAI1_0508.

allantoin degradation to glyoxylate III
- (S)-ureidoglycolate → urea + glyoxylate in the cytosol. ureidoglycolate hydrolase, encoded by ECIAI1_0508.

allantoin degradation to glyoxylate I
- (S)-ureidoglycolate → urea + glyoxylate in the cytosol. ureidoglycolate hydrolase, encoded by ECIAI1_0508.

xanthine and xanthosine salvage
- xanthosine + phosphate → xanthine + α-D-ribose-1-phosphate in the cytosol. purine-nucleoside phosphorylase, encoded by ECIAI1_4607.
- xanthine + 5-phospho-α-D-ribose 1-diphosphate → diphosphate + XMP in the cytosol. guanine-hypoxanthine phosphoribosyltransferase, encoded by ECIAI1_0277.

D-xylose degradation I
- D-xylose ⇌ D-xylulose in the cytosol. D-xylose isomerase, encoded by ECIAI1_3730.
- D-xylulose + ATP → H+ + D-xylulose 5-phosphate + ADP in the cytosol. xylulokinase, encoded by ECIAI1_3729.

D-arabitol degradation
- D-xylulose + ATP → H+ + D-xylulose 5-phosphate + ADP in the cytosol. xylulokinase, encoded by ECIAI1_3729.

xylitol degradation
- D-xylulose + ATP → H+ + D-xylulose 5-phosphate + ADP in the cytosol. xylulokinase, encoded by ECIAI1_3729.